Valine, leucine and isoleucine biosynthesis in Corynebacterium simulans
Subsystem of KBase model GCF_001586215.1, a genome-scale metabolic model of Corynebacterium simulans. It holds 8 reactions and 6 genes.
The model file names no subsystems; reactions are grouped by the subsystem or pathway that their identifiers have in BiGG, VMH, KEGG or MetaCyc, so a group may be only a fragment of its pathway.

- H2O + Acetyl-CoA + 3-Methyl-2-oxobutanoate → CoA + H+ + 2-Isopropylmalate in the cytosol. acetyl-CoA:3-methyl-2-oxobutanoate C-acetyltransferase (thioester-hydrolysing, carboxymethyl-forming) (EC 2.3.3.13, 4.1.3.12), encoded by WM42_RS05675.
- 2-Isopropylmalate ⇌ H2O + 2-Isopropylmaleate in the cytosol. 2-Isopropylmalate hydro-lyase (EC 4.2.1.33), encoded by WM42_RS00920 or WM42_RS00925 or (WM42_RS00925 and WM42_RS00920).
- 3-Isopropylmalate ⇌ H2O + 2-Isopropylmaleate in the cytosol. 3-Isopropylmalate hydro-lyase (EC 4.2.1.33), encoded by WM42_RS00920 or WM42_RS00925 or (WM42_RS00925 and WM42_RS00920).
- 2-Aceto-2-hydroxybutanoate ⇌ (R)-3-Hydroxy-3-methyl-2-oxopentanoate in the cytosol. (S)-2-Aceto-2-hydroxybutanoate:NADP+ oxidoreductase (isomerizing) (EC 1.1.1.86, 5.4.99.3), encoded by WM42_RS01050.
- NADP + 2,3-Dihydroxy-3-methylvalerate ⇌ NADPH + H+ + (R)-3-Hydroxy-3-methyl-2-oxopentanoate in the cytosol. (R)-2,3-Dihydroxy-3-methylpentanoate:NADP+ oxidoreductase (isomerizing) (EC 1.1.1.86), encoded by WM42_RS01050.
- NAD + 3-Isopropylmalate ⇌ NADH + H+ + 2-isopropyl-3-oxosuccinate in the cytosol. 3-Isopropylmalate:NAD+ oxidoreductase (EC 1.1.1.85), encoded by WM42_RS01030.
- 2,3-Dihydroxy-3-methylvalerate → H2O + 3MOP in the cytosol. (R)-2,3-Dihydroxy-3-methylpentanoate hydro-lyase (EC 4.2.1.9), encoded by WM42_RS01070.
- NADP + 2,3-Dihydroxy-isovalerate ⇌ NADPH + H+ + 2-Oxo-3-hydroxyisovalerate in the cytosol. (R)-2,3-Dihydroxy-3-methylbutanoate:NADP+ oxidoreductase (isomerizing) (EC 1.1.1.86), encoded by WM42_RS01050.